Glycine, serine and threonine metabolism in Saccharomyces cerevisiae S288C
Subsystem of Model Exported from COBRA Toolbox (hongzhonglu/yeast_GEM_multi_omics_analysis), a genome-scale metabolic model of Saccharomyces cerevisiae S288C. It holds 25 reactions and 21 genes.

reaction | equation | compartment | EC | gene rule | PMID
r_0215: aspartate kinase | ATP + L-aspartate -> 4-phospho-L-aspartate + ADP | cytoplasm | - | HOM3 [YER052C] | -
r_0219: aspartate-semialdehyde dehydrogenase | 4-phospho-L-aspartate + H+ + NADPH -> L-aspartate 4-semialdehyde + NADP(+) + phosphate | cytoplasm | - | HOM2 [YDR158W] | -
r_0546: homoserine dehydrogenase (NADH) | H+ + L-aspartate 4-semialdehyde + NADH -> L-homoserine + NAD | cytoplasm | - | HOM6 [YJR139C] | -
r_0548: homoserine kinase | ATP + L-homoserine -> ADP + H+ + O-phospho-L-homoserine | cytoplasm | - | THR1 [YHR025W] | -
r_1041: threonine synthase | H2O + O-phospho-L-homoserine -> L-threonine + phosphate | cytoplasm | - | THR4 [YCR053W] | -
r_1040: threonine aldolase | L-threonine -> acetaldehyde + L-glycine | cytoplasm | - | GLY1 [YEL046C] | -
r_0502: glycine hydroxymethyltransferase | L-serine + THF <-> 5,10-methylenetetrahydrofolate + H2O + L-glycine | cytoplasm | - | SHM2 [YLR058C] | -
r_0547: homoserine dehydrogenase (NADP) | H+ + L-aspartate 4-semialdehyde + NADPH -> L-homoserine + NADP(+) | cytoplasm | - | HOM6 [YJR139C] | -
r_0676: L-allo-threonine dehydrogenase | L-allothreonine + NADP(+) <-> H+ + L-2-amino-3-oxobutanoate + NADPH | cytoplasm | - | ORA1 [YMR226C] | -
r_0500: glycine C-acetyltransferase | CoA + L-2-amino-3-oxobutanoate -> acetyl-CoA + L-glycine | cytoplasm | - | - | -
r_1872: L-2-amino-3-oxobutanoate decarboxylation (spontaneous) | H+ + L-2-amino-3-oxobutanoate -> aminoacetone + CO2 | cytoplasm | - | - | -
r_0200: Aminoacetone:oxygen oxidoreductase(deaminating)(flavin-containing) | aminoacetone + H2O + oxygen -> ammonium + hydrogen peroxide + methylglyoxal | cytoplasm | - | - | -
r_0690: L-serine dehydrogenase | L-serine + NADP(+) -> H+ + L-alpha-formylglycine + NADPH | cytoplasm | - | ORA1 [YMR226C] | -
r_0503: glycine hydroxymethyltransferase | L-serine + THF <-> 5,10-methylenetetrahydrofolate + H2O + L-glycine | cytoplasm | - | SHM1 [YBR263W] | -
r_0501: glycine cleavage system | L-glycine + NAD + THF -> 5,10-methylenetetrahydrofolate + ammonium + CO2 + NADH | cytoplasm | - | GCV3 [YAL044C] and GCV1 [YDR019C] and LPD1 [YFL018C] and GCV2 [YMR189W] | -
r_0505: glycine-cleavage complex (lipoamide) | dihydrolipoamide + NAD -> H+ + lipoamide + NADH | cytoplasm | - | (GCV3 [YAL044C] and GCV1 [YDR019C] and LPD1 [YFL018C] and GCV2 [YMR189W]) or (KGD2 [YDR148C] and LPD1 [YFL018C] and KGD1 [YIL125W]) | -
r_0675: L-allo-threonine aldolase | L-allothreonine -> acetaldehyde + L-glycine | cytoplasm | - | GLY1 [YEL046C] | -
r_0693: L-threonine deaminase | L-threonine -> 2-oxobutanoate + ammonium | cytoplasm | - | ILV1 [YER086W] | -
r_0891: phosphoglycerate dehydrogenase | 3-phosphonato-D-glycerate(3-) + NAD -> 3-phospho-hydroxypyruvate + H+ + NADH | cytoplasm | - | SER3 [YER081W] or SER33 [YIL074C] | -
r_0918: phosphoserine transaminase | 3-phospho-hydroxypyruvate + L-glutamate -> 2-oxoglutarate + 3-phospho-serine | cytoplasm | - | SER1 [YOR184W] | -
r_4570: phosphoglycerate dehydrogenase | NAD + 2-hydroxyglutarate <-> 2-oxoglutarate + H+ + NADH | cytoplasm | - | SER33 [YIL074C] or SER3 [YER081W] | -
r_0917: phosphoserine phosphatase (L-serine) | 3-phospho-serine + H2O -> L-serine + phosphate | cytoplasm | - | SER2 [YGR208W] | -
r_0309: cystathionine beta-synthase | L-homocysteine + L-serine -> H2O + L-cystathionine | cytoplasm | - | CYS4 [YGR155W] | -
r_4344: acid phosphatase / phosphotransferase | H2O + O-phospho-L-threonine -> L-threonine + phosphate | cytoplasm | - | - | -
r_4407: D-O-Phosphoserine phosphohydrolase | H2O + O-phosphonatooxy-D-serine(2-) <-> phosphate + D-Serine | cytoplasm | - | - | -

Genes: HOM3, HOM2, CYS4, GCV3, GCV1, LPD1, GCV2, SHM2, SHM1, KGD2, KGD1, HOM6, THR1, GLY1, ORA1, ILV1, SER3, SER33, SER2, SER1, THR4